Keratan sulfate synthesis in Homo sapiens
Subsystem of matlab (sysbiolux/ISB705MetabolicNetworkModeling), a genome-scale metabolic model of Homo sapiens. It holds 11 reactions and 20 genes.

1. "Beta-Galactoside Alpha-2, 3-Sialyltransferase (Core 2)" (S23T2g)
   Core 2 + Cytidine monophosphate N-acetylneuraminic acid -> Hydrogen Ion + Cytidine monophosphate + "Keratan Sulfate Ii Biosynthesis, Precursor 1"  (Golgi apparatus)
   Genes: ST3GAL4 or ST3GAL1 or ST3GAL2 or ST3GAL1

2. "Beta-N-Acetylglucosaminylglycopeptide Beta-1, 4-Galactosyltransferase, Golgi" (G14T2g)
   Uridine diphosphategalactose + "Keratan Sulfate Ii Biosynthesis, Precursor 1" -> Hydrogen Ion + Uridine 5'-diphosphate + "Keratan Sulfate Ii Biosynthesis, Precursor 2"  (Golgi apparatus)
   Genes: B4GALT3 or B4GALT1 or B4GALT2 or B4GALT2 or B4GALT5

3. "N-Acetyllactosaminide Beta-1, 3-N-Acetylglucosaminyltransferase, Golgi Apparatus" (AG13T1g)
   Uridine diphosphate-N-acetylglucosamine + "Keratan Sulfate Ii Biosynthesis, Precursor 2" -> Hydrogen Ion + Uridine 5'-diphosphate + "Keratan Sulfate Ii Biosynthesis, Precursor 3"  (Golgi apparatus)
   Genes: B4GAT1 or B3GNT2 or B3GNT7 or B3GNT8 or B3GNT8 or QTGAL or B3GNT3 or B3GNT2 or B3GNT4

4. "Beta-N-Acetylglucosaminylglycopeptide Beta-1, 4-Galactosyltransferase, Golgi" (G14T3g)
   Uridine diphosphategalactose + "Keratan Sulfate Ii Biosynthesis, Precursor 3" -> Hydrogen Ion + Uridine 5'-diphosphate + "Keratan Sulfate Ii Biosynthesis, Precursor 4"  (Golgi apparatus)
   Genes: B4GALT3 or B4GALT1 or B4GALT2 or B4GALT2 or B4GALT5

5. "N-Acetyllactosaminide Beta-1, 3-N-Acetylglucosaminyltransferase, Golgi Apparatus" (AG13T2g)
   Uridine diphosphate-N-acetylglucosamine + "Keratan Sulfate Ii Biosynthesis, Precursor 4" -> Hydrogen Ion + Uridine 5'-diphosphate + "Keratan Sulfate Ii Biosynthesis, Precursor 5"  (Golgi apparatus)
   Genes: B3GNT4 or B3GNT8 or B4GAT1 or QTGAL or B3GNT8 or B3GNT7 or B3GNT3 or B3GNT2 or B3GNT2

6. "Galactose/N-Acetylglucosamine 6-O-Sulfotransferase, Golgi Apparatus" (S6T1g)
   "Keratan Sulfate Ii Biosynthesis, Precursor 5" + Phosphoadenosine phosphosulfate -> Hydrogen Ion + "Keratan Sulfate Ii Biosynthesis, Precursor 6" + "Adenosine 3',5'-diphosphate"  (Golgi apparatus)
   Genes: CHST5 or CHST2 or CHST5 or CHST4 or CHST6

7. "Beta-N-Acetylglucosaminylglycopeptide Beta-1, 4-Galactosyltransferase, Golgi" (G14T4g)
   Uridine diphosphategalactose + "Keratan Sulfate Ii Biosynthesis, Precursor 6" -> Hydrogen Ion + Uridine 5'-diphosphate + "Keratan Sulfate Ii Biosynthesis, Precursor 7"  (Golgi apparatus)
   Genes: B4GALT3 or B4GALT1 or B4GALT2 or B4GALT2 or B4GALT5

8. "N-Acetyllactosaminide Beta-1, 3-N-Acetylglucosaminyltransferase, Golgi Apparatus" (AG13T3g)
   Uridine diphosphate-N-acetylglucosamine + "Keratan Sulfate Ii Biosynthesis, Precursor 7" -> Hydrogen Ion + Uridine 5'-diphosphate + "Keratan Sulfate Ii Biosynthesis, Precursor 8"  (Golgi apparatus)
   Genes: B3GNT3 or B4GAT1 or B3GNT8 or B3GNT2 or B3GNT4 or B3GNT8 or B3GNT2 or B3GNT7 or QTGAL

9. "Galactose/N-Acetylglucosamine 6-O-Sulfotransferase, Golgi Apparatus" (S6T2g)
   "Keratan Sulfate Ii Biosynthesis, Precursor 8" + Phosphoadenosine phosphosulfate -> Hydrogen Ion + "Keratan Sulfate Ii Biosynthesis, Precursor 9" + "Adenosine 3',5'-diphosphate"  (Golgi apparatus)
   Genes: CHST5 or CHST2 or CHST5 or CHST4 or CHST6

10. "Beta-N-Acetylglucosaminylglycopeptide Beta-1, 4-Galactosyltransferase, Golgi" (G14T5g)
   Uridine diphosphategalactose + "Keratan Sulfate Ii Biosynthesis, Precursor 9" -> Hydrogen Ion + Uridine 5'-diphosphate + "Keratan Sulfate Ii Biosynthesis, Precursor 10"  (Golgi apparatus)
   Genes: B4GALT5 or B4GALT1 or B4GALT2 or B4GALT2 or B4GALT3

11. "Galactose/N-Acetylglucosamine 6-O-Sulfotransferase, Golgi Apparatus" (S6T3g)
   "Keratan Sulfate Ii Biosynthesis, Precursor 10" + Phosphoadenosine phosphosulfate -> Hydrogen Ion + "Adenosine 3',5'-diphosphate" + Keratan Sulfate Ii (Core 2-Linked)  (Golgi apparatus)
   Genes: CHST1 or CHST3

Genes: B4GAT1, B3GNT2, B3GNT7, B3GNT8, QTGAL, B3GNT3, B3GNT4, B4GALT3, B4GALT1, B4GALT2, B4GALT5, ST3GAL4, ST3GAL1, ST3GAL2, CHST5, CHST2, CHST4, CHST6, CHST1, CHST3